One subsystem of cleanWorkspace (franciscozorrilla/Chalmers-iGEM2018), a genome-scale metabolic model of an organism or community that the file does not name: 12 reactions and 17 genes.

1. HMR_4078, EC 1.5.3.17
   H2O + oxygen + spermine => 3-amino-propanal + H2O2 + spermidine  (system)

2. Aldehyde Dehydrogenase (NAD+), EC 1.2.1.3
   3-amino-propanal + H2O + NADP+ => beta-alanine + H+ + NADPH  (system)
   Genes: ALDH3A2 or ALDH2 or ALDH1B1 or ALDH9A1 or ALDH7A1

3. HMR_4330, EC 2.6.1.55, 2.6.1.19
   3-oxopropanoate + glutamate <=> AKG + beta-alanine  (system)
   Genes: ABAT

4. HMR_4425, EC 6.3.2.11
   ATP + beta-alanine + histidine => AMP + carnosine + PPi  (system)
   Genes: CARNS1

5. HMR_4427, EC 3.4.13.3, 3.4.13.20
   carnosine + H2O => beta-alanine + histidine  (system)
   Genes: CNDP2 or CNDP1

6. HMR_7993, EC 1.2.1.3
   3-amino-propanal + H2O + NAD+ => beta-alanine + H+ + NADH  (system)
   Genes: ALDH3A2 or ALDH2 or ALDH1B1 or ALDH9A1 or ALDH7A1

7. HMR_7991
   H2O + oxygen + spermidine => 1,3-diaminopropane + 4-aminobutanal + H2O2  (system)

8. HMR_7992, EC 1.4.3.6, 1.4.3.21, 1.4.3.22
   1,3-diaminopropane + H2O + oxygen => 3-amino-propanal + H2O2 + ammonium  (system)
   Genes: AOC1 or AOC3 or AOC2

9. HMR_4688, EC 1.2.1.3, 1.2.1.19
   4-aminobutanal + H2O + NAD+ => 4-aminobutyrate + H+ + NADH  (system)
   Genes: ALDH3A2 or ALDH2 or ALDH1B1 or ALDH9A1 or ALDH7A1 or ALDH9A1

10. HMR_4174, EC 4.1.1.11, 4.1.1.15
   aspartate => beta-alanine + CO2  (system)
   Genes: GAD1 or GAD2

11. HMR_4347, EC 3.5.1.6
   3-ureidopropionate + H2O => beta-alanine + CO2 + ammonium  (system)
   Genes: UPB1

12. HMR_4735, EC 4.2.1.17
   acrylyl-CoA + H2O <=> 3-hydroxypropionyl-CoA  (system)
   Genes: HADHA or ECHS1

Subsystem: beta-Alanine metabolism